One subsystem of KBase model GCF_000949425.1, a genome-scale metabolic model of Paenibacillus sp. IHBB 10380: 11 reactions and 9 genes.
The model file names no subsystems; reactions are grouped by the subsystem or pathway that their identifiers have in BiGG, VMH, KEGG or MetaCyc, so a group may be only a fragment of its pathway.

1. (S)-malate:NAD+ oxidoreductase, EC 1.1.1.299, 1.1.1.37
   NAD + L-Malate ⇌ NADH + Oxaloacetate + H+  (cytosol)
   Genes: UB51_RS15160
   KEGG R00342

2. acetyl-CoA:oxaloacetate C-acetyltransferase (thioester-hydrolysing), EC 2.3.3.1, 2.3.3.16, 2.3.3.3
   H2O + Acetyl-CoA + Oxaloacetate → CoA + H+ + Citrate  (cytosol)
   Genes: UB51_RS15170
   KEGG R00351

3. citrate hydro-lyase (cis-aconitate-forming), EC 4.2.1.3, 4.2.1.4
   Citrate ⇌ H2O + cis-Aconitate  (cytosol)
   Genes: UB51_RS25890
   KEGG R01325

4. isocitrate hydro-lyase (cis-aconitate-forming), EC 4.2.1.3
   Isocitrate ⇌ H2O + cis-Aconitate  (cytosol)
   Genes: UB51_RS25890
   KEGG R01900

5. Succinate:CoA ligase (ADP-forming), EC 6.2.1.5
   ATP + CoA + Succinate ⇌ ADP + Phosphate + Succinyl-CoA  (cytosol)
   Genes: UB51_RS12685 and UB51_RS12680
   KEGG R00405

6. succinyl-CoA:enzyme N6-(dihydrolipoyl)lysine S-succinyltransferase, EC 2.3.1.61
   Succinyl-CoA + Dihydrolipoamide ⇌ CoA + S-Succinyldihydrolipoamide  (cytosol)
   Genes: UB51_RS15980
   KEGG R02570

7. 3-Carboxy-1-hydroxypropyl-ThPP:lipoamde, EC 1.2.4.2
   Lipoamide + 3-Carboxy-1-hydroxypropyl-ThPP ⇌ TPP + S-Succinyldihydrolipoamide  (cytosol)
   Genes: UB51_RS15985
   KEGG R03316

8. 2-Oxoglutarate:Thiamin diphosphate 2-oxidoreductase(decarboxylating, EC 1.2.4.2
   2-Oxoglutarate + TPP + H+ → CO2 + 3-Carboxy-1-hydroxypropyl-ThPP  (cytosol)
   Genes: UB51_RS15985
   KEGG R00621

9. (S)-malate hydro-lyase (fumarate-forming), EC 4.2.1.2
   L-Malate ⇌ H2O + Fumarate  (cytosol)
   Genes: UB51_RS20740
   KEGG R01082

10. Isocitrate:NADP+ oxidoreductase (decarboxylating), EC 1.1.1.42
   NADP + Isocitrate ⇌ NADPH + H+ + Oxalosuccinate  (cytosol)
   Genes: UB51_RS15165
   KEGG R01899

11. oxalosuccinate carboxy-lyase (2-oxoglutarate-forming), EC 1.1.1.42, 4.1.1.-
   H+ + Oxalosuccinate → CO2 + 2-Oxoglutarate  (cytosol)
   Genes: UB51_RS15165
   KEGG R00268

Subsystem: Citrate cycle (TCA cycle)